Biosynthesis of vancomycin group antibiotics in Bacteroides salanitronis (strain DSM 18170 / JCM 13567 / BL78)
Subsystem of Path2Models BMID000000141882, a genome-scale metabolic model of Bacteroides salanitronis (strain DSM 18170 / JCM 13567 / BL78). It holds 1 reaction and 2 genes.
The model assigns no subsystems; reactions are grouped by the KEGG pathway of their KEGG reaction, so a group may be only a fragment of its pathway. Arrows are two-way because the pipeline did not curate directions.

reaction | equation | compartment | EC | gene rule | PMID
MNXR5009_i: dTDPglucose 4,6-hydro-lyase | H2O + dTDP-4-dehydro-6-deoxy-alpha-D-glucose <-> dTDP-alpha-D-glucose | intracellular | 4.2.1.46 | Bacsa_3316 or MetaCyc_GHA0_3487_MONOMER | -